43997.0 (lanl/friendlyNets): Streptomycin biosynthesis
Organism: Catonella morbi
5 reactions and 6 genes.
The model file names no subsystems; reactions are grouped by the subsystem or pathway that their identifiers have in BiGG, VMH, KEGG or MetaCyc, so a group may be only a fragment of its pathway.

1. dTTP:alpha-D-glucose-1-phosphate thymidylyltransferase, EC 2.7.7.24
   Glucose-1-phosphate + TTP -> PPi + dTDPglucose  (cytosol)
   Genes: ESL04571.1

2. dTDPglucose 4,6-hydro-lyase, EC 4.2.1.46
   dTDPglucose -> H2O + dTDP-4-oxo-6-deoxy-D-glucose  (cytosol)
   Genes: ESL03664.1

3. dTDP-4-dehydro-6-deoxy-D-glucose 3,5-epimerase, EC 5.1.3.13
   dTDP-4-oxo-6-deoxy-D-glucose <-> dTDP-4-oxo-L-rhamnose  (cytosol)
   Genes: ESL03663.1

4. dTDP-6-deoxy-L-mannose:NADP+ 4-oxidoreductase, EC 1.1.1.133
   dTDP-rhamnose + NADP <-> NADPH + H+ + dTDP-4-oxo-L-rhamnose  (cytosol)
   Genes: ESL03665.1

5. ATP:D-glucose 6-phosphotransferase, EC 2.7.1.1, 2.7.1.2
   ATP + D-Glucose -> ADP + H+ + D-glucose-6-phosphate  (cytosol)
   Genes: ESL03426.1 or ESL02285.1